Pathway: Valine, leucine and isoleucine biosynthesis - Sporosarcina sp. FA9
KEGG pathway spoq00290
Organism: Sporosarcina sp. FA9 (Prokaryotes > Bacteria > Bacilli > Sporosarcina)
Genes are placed on KEGG's reference pathway by orthology. The organism may not use every step.
Only part of this genome's gene assignments is listed here.
Class: Metabolism > Amino acid metabolism

[Reactions]
- L-Threonine => 2-Oxobutanoate. L-Threonine <=> 2-Oxobutanoate + Ammonia (R00996, EC 4.3.1.19). Catalysed by threonine dehydratase: ilvA (ACP8HH_12720).
- 3-Methyl-2-oxobutanoic acid => L-Valine. L-Valine + H2O + NAD+ <=> 3-Methyl-2-oxobutanoic acid + Ammonia + NADH + H+ (R01434, EC 1.4.1.9). Catalysed by leucine dehydrogenase: bcd (ACP8HH_09500).
- (S)-3-Methyl-2-oxopentanoic acid => L-Isoleucine. L-Isoleucine + NAD+ + H2O <=> (S)-3-Methyl-2-oxopentanoic acid + Ammonia + NADH + H+ (R02196, EC 1.4.1.9). Catalysed by leucine dehydrogenase: bcd.
- L-Leucine <=> 4-Methyl-2-oxopentanoate. L-Leucine + H2O + NAD+ <=> 4-Methyl-2-oxopentanoate + Ammonia + NADH + H+ (R01088, EC 1.4.1.9). Catalysed by leucine dehydrogenase: bcd.

[Modules complete in this genome]
- Isoleucine biosynthesis, threonine => 2-oxobutanoate => isoleucine (M00570)
